EMBL GEMs Grimontia hollisae ATCC 33564: PHAs Metabolism
Organism: Grimontia hollisae ATCC 33564
14 reactions and 1 gene.
The model file names no subsystems; reactions are grouped by the subsystem or pathway that their identifiers have in BiGG, VMH, KEGG or MetaCyc, so a group may be only a fragment of its pathway.

- CoA + C10:0-Medium-chain length Polyhydroxyalkanoate. -> (R)-Hydroxydecanoyl-CoA + Medium-chain length Polyhydroxyalkanoate growing. in the cytosol. DPHAPC100, no gene assigned.
- (R)-Hydroxydecanoyl-CoA + Medium-chain length Polyhydroxyalkanoate growing. -> CoA + C10:0-Medium-chain length Polyhydroxyalkanoate. in the cytosol. PHAPC100, encoded by phaC.
- (R)-3-Hydroxydodecanoyl-CoA + Medium-chain length Polyhydroxyalkanoate growing. -> CoA + C12:0-Medium-chain length Polyhydroxyalkanoate. in the cytosol. PHAPC120, encoded by phaC.
- CoA + C12:0-Medium-chain length Polyhydroxyalkanoate. -> (R)-3-Hydroxydodecanoyl-CoA + Medium-chain length Polyhydroxyalkanoate growing. in the cytosol. DPHAPC120, no gene assigned.
- (R)-Hydroxydodecanoyl-5-en-CoA + Medium-chain length Polyhydroxyalkanoate growing. -> CoA + C12:1-Medium-chain length Polyhydroxyalkanoate. in the cytosol. PHAPC121, encoded by phaC.
- CoA + C12:1-Medium-chain length Polyhydroxyalkanoate. -> (R)-Hydroxydodecanoyl-5-en-CoA + Medium-chain length Polyhydroxyalkanoate growing. in the cytosol. DPHAPC121, no gene assigned.
- (R)-3-hydroxytetradecanoyl-coa + Medium-chain length Polyhydroxyalkanoate growing. -> CoA + C14:0-Medium-chain length Polyhydroxyalkanoate. in the cytosol. PHAPC140, encoded by phaC.
- CoA + C14:0-Medium-chain length Polyhydroxyalkanoate. -> (R)-3-hydroxytetradecanoyl-coa + Medium-chain length Polyhydroxyalkanoate growing. in the cytosol. DPHAPC140, no gene assigned.
- (R)-3-hydroxy-cis-myristol-7-eoyl-CoA + Medium-chain length Polyhydroxyalkanoate growing. -> CoA + C14:1-Medium-chain length Polyhydroxyalkanoate. in the cytosol. PHAPC141, encoded by phaC.
- CoA + C14:1-Medium-chain length Polyhydroxyalkanoate. -> (R)-3-hydroxy-cis-myristol-7-eoyl-CoA + Medium-chain length Polyhydroxyalkanoate growing. in the cytosol. DPHAPC141, no gene assigned.
- (R)-Hydroxyhexanoyl-CoA + Medium-chain length Polyhydroxyalkanoate growing. -> CoA + C6:0-Medium-chain length Polyhydroxyalkanoate in the cytosol. PHAPC60, encoded by phaC.
- CoA + C6:0-Medium-chain length Polyhydroxyalkanoate -> (R)-Hydroxyhexanoyl-CoA + Medium-chain length Polyhydroxyalkanoate growing. in the cytosol. DPHAPC60, no gene assigned.
- (R)-Hydroxyoctanoyl-CoA + Medium-chain length Polyhydroxyalkanoate growing. -> CoA + C8:0-Medium-chain length Polyhydroxyalkanoate. in the cytosol. PHAPC80, encoded by phaC.
- CoA + C8:0-Medium-chain length Polyhydroxyalkanoate. -> (R)-Hydroxyoctanoyl-CoA + Medium-chain length Polyhydroxyalkanoate growing. in the cytosol. DPHAPC80, no gene assigned.